Cobalamin transport and metabolism - Acidovorax sp. JMULE5
KEGG pathway aciv04980
Organism: Acidovorax sp. JMULE5 (Prokaryotes > Bacteria > Betaproteobacteria > Acidovorax)
The steps and any description are KEGG's general ones. This genome's genes are matched to them by orthology.
Only part of this genome's gene assignments is listed here.
Class: Organismal Systems > Digestive system

## Interactions and regulation (reference wiring, genes placed by orthology)
Key: -> activation, -| inhibition, => induced expression, =| repressed expression, --- binding, -+- dissociation, ..> indirect effect, -/- lost interaction, ... state change.
Cobamide coenzyme --- meaB

## Genes
meaB (EXV95_04870): GTPase [K07588; EC 3.6.5.-]
